# Degradation of aromatic compounds - Weeksella virosa
KEGG pathway wvi01220
Organism: Weeksella virosa (Prokaryotes > Bacteria > Bacteroidota > Weeksella)
Genes are placed on KEGG's reference pathway by orthology. The organism may not use every step.
Class: Pathway map

Microorganisms are known to be capable of degrading diverse chemical substances including man-made chemicals in the environment that are mostly aromatic compounds. This diagram illustrates combination patterns of reaction modules for biodegradation of aromatic compounds, consisting of three main types of ring dihydroxylation modules, followed by meta- or ortho-cleavage modules, together with an optional preprocessing module for converting methyl group to carboxyl group on the aromatic ring.

Reactions:
2-Hydroxy-6-ketononatrienedioate => 2-Hydroxy-2,4-pentadienoate. 2-Hydroxy-6-ketononatrienedioate + H2O <=> 2-Hydroxy-2,4-pentadienoate + Fumarate (R06789, EC 3.7.1.14). Catalysed by 2-hydroxy-6-oxonona-2,4-dienedioate hydrolase: Weevi_0693.
Succinate + 2-Hydroxy-2,4-pentadienoate => 2-Hydroxy-6-oxonona-2,4-diene-1,9-dioate. 2-Hydroxy-2,4-pentadienoate + Succinate <=> 2-Hydroxy-6-oxonona-2,4-diene-1,9-dioate + H2O (R02603, EC 3.7.1.14). Catalysed by 2-hydroxy-6-oxonona-2,4-dienedioate hydrolase: Weevi_0693.
